SRR9205810.asm1 (Gibbons-Lab/2021_microbiome_course_data): ATP-driven transport
Organism: an organism or community that the file does not name
10 reactions and 4 genes.
The model file names no subsystems; reactions are grouped by the subsystem or pathway that their identifiers have in BiGG, VMH, KEGG or MetaCyc, so a group may be only a fragment of its pathway.

1. L-arginine transport via ABC system, EC 3.6.3.21
   L-Arginine [extracellular space] + ATP [cytosol] + H2O [cytosol] -> ADP [cytosol] + L-Arginine [cytosol] + H+ [cytosol] + Phosphate [cytosol]
   Genes: k141_42_182 or k141_75_64
   Rhea 29879, 29880; MetaNetX MNXR95952

2. L-asparagine transport via ABC system
   L-Asparagine [extracellular space] + ATP [cytosol] + H2O [cytosol] -> ADP [cytosol] + L-Asparagine [cytosol] + H+ [cytosol] + Phosphate [cytosol]
   Genes: k141_42_182 or k141_75_64
   MetaNetX MNXR96065

3. Glycine transport via ABC system
   ATP [cytosol] + Glycine [extracellular space] + H2O [cytosol] -> ADP [cytosol] + Glycine [cytosol] + H+ [cytosol] + Phosphate [cytosol]
   Genes: k141_42_182 or k141_75_64
   MetaNetX MNXR100367

4. L-lysine transport via ABC system, EC 3.6.3.21
   ATP [cytosol] + H2O [cytosol] + L-Lysine [extracellular space] -> ADP [cytosol] + H+ [cytosol] + L-Lysine [cytosol] + Phosphate [cytosol]
   Genes: k141_42_182 or k141_75_64
   Rhea 29887, 29888; MetaNetX MNXR101265

5. NAabc
   ATP [cytosol] + H2O [cytosol] + Sodium [extracellular space] -> ADP [cytosol] + H+ [cytosol] + Sodium [cytosol] + Phosphate [cytosol]
   Genes: k141_42_114

6. PHEabc
   ATP [cytosol] + H2O [cytosol] + L-Phenylalanine [extracellular space] -> ADP [cytosol] + H+ [cytosol] + L-Phenylalanine [cytosol] + Phosphate [cytosol]
   Genes: k141_42_182 or k141_75_64

7. L-serine transport via ABC system
   ATP [cytosol] + H2O [cytosol] + L-Serine [extracellular space] -> ADP [cytosol] + H+ [cytosol] + Phosphate [cytosol] + L-Serine [cytosol]
   Genes: k141_42_182 or k141_75_64
   MetaNetX MNXR104351

8. L-threonine transport via ABC system
   ATP [cytosol] + H2O [cytosol] + L-Threonine [extracellular space] -> ADP [cytosol] + H+ [cytosol] + Phosphate [cytosol] + L-Threonine [cytosol]
   Genes: k141_13_136 or k141_42_182 or k141_75_64
   MetaNetX MNXR104849

9. TRPabc
   ATP [cytosol] + H2O [cytosol] + L-Tryptophan [extracellular space] -> ADP [cytosol] + H+ [cytosol] + Phosphate [cytosol] + L-Tryptophan [cytosol]
   Genes: k141_42_182 or k141_75_64

10. TYRabc
   ATP [cytosol] + H2O [cytosol] + L-Tyrosine [extracellular space] -> ADP [cytosol] + H+ [cytosol] + Phosphate [cytosol] + L-Tyrosine [cytosol]
   Genes: k141_42_182 or k141_75_64

Genes: k141_42_182, k141_75_64, k141_42_114, k141_13_136